One subsystem of 1882754.0 (lanl/friendlyNets), a genome-scale metabolic model of Clostridium sp. DSM 4029: 7 reactions and 14 genes.
The model file names no subsystems; reactions are grouped by the subsystem or pathway that their identifiers have in BiGG, VMH, KEGG or MetaCyc, so a group may be only a fragment of its pathway.

- CoA + 2-Oxobutyrate <-> Propionyl-CoA + Formate in the cytosol. propanoyl-CoA:formate C-propanoyltransferase (EC 2.3.1.-, 2.3.1.54), encoded by WP_268062605.1 or WP_268059427.1.
- Phosphate + Propionyl-CoA <-> Propionyl phosphate + CoA in the cytosol. propanoyl-CoA:phosphate propanoyltransferase (EC 2.3.1.-, 2.3.1.222, 2.3.1.8), encoded by WP_268061916.1.
- Glycerone-phosphate -> 2-Oxopropanal + Phosphate in the cytosol. glycerone-phosphate phosphate-lyase (methylglyoxal-forming) (EC 4.2.3.3), encoded by WP_268060194.1.
- NADPH + H+ + 2-Oxopropanal <-> Acetol + NADP in the cytosol. aldose reductase (methylglyoxal) (EC 1.1.1.-), encoded by WP_268061677.1.
- Propanal + NADH + H+ <-> Optal + NAD in the cytosol. Propane-1,3-diol:NAD+ 1-oxidoreductase (EC 1.1.1.1, 1.1.1.202), encoded by WP_268060858.1 or WP_268061595.1 or WP_268063079.1.
- Acetate + Acetoacetyl-CoA <-> Acetyl-CoA + Acetoacetate in the cytosol. Acetoacetyl-CoA:acetate CoA-transferase (EC 2.8.3.-, 2.8.3.8), encoded by WP_268062584.1 or WP_268062639.1.
- CoA + 2-Oxobutyrate + 2 Oxidizedferredoxin -> CO2 + H+ + Propionyl-CoA + 2 Reducedferredoxin in the cytosol. 2-oxobutanoate:ferredoxin 2-oxidoreductase (CoA-propanoylating) (EC 1.2.7.1, 1.2.7.2), encoded by WP_268063090.1 or WP_268063091.1 or WP_268063089.1 or WP_268063092.1.

Genes: WP_268062605.1, WP_268059427.1, WP_268060194.1, WP_268061916.1, WP_268061677.1, WP_268060858.1, WP_268061595.1, WP_268063079.1, WP_268062584.1, WP_268062639.1, WP_268063090.1, WP_268063091.1, WP_268063089.1, WP_268063092.1

Subsystem: Propanoate metabolism